Lactobacillus paracasei strain IIA (Tjmoutinho/Lactobacillus): Pyrimidine metabolism
Organism: Lacticaseibacillus paracasei
45 reactions and 37 genes.
The model file names no subsystems; reactions are grouped by the subsystem or pathway that their identifiers have in BiGG, VMH, KEGG or MetaCyc, so a group may be only a fragment of its pathway.

reaction | equation | compartment | EC | gene rule | PMID
ATP:CMP phosphotransferase | ATP + CMP + H+ <-> ADP + CDP | cytosol | 2.7.4.14, 2.7.4.25 | 1597__SBML_DOToSBML_DOT__peg_._398 | -
2'-Deoxycytidine diphosphate:oxidized-thioredoxin 2'-oxidoreductase | CDP + trdrd -> H2O + dCDP + trdox | cytosol | 1.17.4.1 | 1597__SBML_DOToSBML_DOT__peg_._1108 and 1597__SBML_DOToSBML_DOT__peg_._297 and 1597__SBML_DOToSBML_DOT__peg_._298 | -
ATP:dCDP phosphotransferase | ATP + dCDP <-> ADP + dCTP | cytosol | 2.7.4.6 | 1597__SBML_DOToSBML_DOT__peg_._1117 | -
dCTP aminohydrolase (dUMP-forming) | 2 H2O + dCTP <-> PPi + NH3 + H+ + dUMP | cytosol | 3.5.4.30 | 1597__SBML_DOToSBML_DOT__peg_._254 | -
ATP:deoxyuridine 5'-phosphotransferase | ATP + Deoxyuridine <-> ADP + H+ + dUMP | cytosol | 2.7.1.21 | 1597__SBML_DOToSBML_DOT__peg_._621 | -
ATP:dUMP phosphotransferase | ATP + H+ + dUMP <-> ADP + dUDP | cytosol | 2.7.4.4, 2.7.4.9 | 1597__SBML_DOToSBML_DOT__peg_._139 | -
ATP:dUDP phosphotransferase | ATP + dUDP <-> ADP + dUTP | cytosol | 2.7.4.6 | 1597__SBML_DOToSBML_DOT__peg_._1117 | -
dUTP nucleotidohydrolase | H2O + dUTP -> PPi + 2 H+ + dUMP | cytosol | 3.6.1.19, 3.6.1.23 | 1597__SBML_DOToSBML_DOT__peg_._2559 or 1597__SBML_DOToSBML_DOT__peg_._994 | -
5,10-Methylenetetrahydrofolate:dUMP C-methyltransferase | 5-10-Methylenetetrahydrofolate + dUMP -> dTMP + Dihydrofolate | cytosol | 2.1.1.45 | 1597__SBML_DOToSBML_DOT__peg_._389 | -
ATP:thymidine 5'-phosphotransferase | ATP + Thymidine <-> ADP + H+ + dTMP | cytosol | 2.7.1.21 | 1597__SBML_DOToSBML_DOT__peg_._621 | -
ATP:dTMP phosphotransferase | ATP + H+ + dTMP <-> ADP + dTDP | cytosol | 2.7.4.12, 2.7.4.13, 2.7.4.9 | 1597__SBML_DOToSBML_DOT__peg_._2640 | -
ATP:dTDP phosphotransferase | ATP + dTDP <-> ADP + TTP | cytosol | 2.7.4.6 | 1597__SBML_DOToSBML_DOT__peg_._1117 | -
ATP:dCMP phosphotransferase | ATP + H+ + dCMP <-> ADP + dCDP | cytosol | 2.7.4.14, 2.7.4.25 | 1597__SBML_DOToSBML_DOT__peg_._398 | -
NADPH:oxidized-thioredoxin oxidoreductase | NADPH + H+ + trdox <-> NADP + trdrd | cytosol | 1.6.4.5, 1.8.1.9 | 1597__SBML_DOToSBML_DOT__peg_._1036 or 1597__SBML_DOToSBML_DOT__peg_._952 | -
2'-Deoxyuridine 5'-triphosphate:oxydized-thioredoxin 2'-oxidoreductase | CTP + trdrd -> H2O + dCTP + trdox | cytosol | 1.17.4.2 | 1597__SBML_DOToSBML_DOT__peg_._1811 | -
2'-Deoxyuridine 5'-triphosphate:oxydized-thioredoxin 2'-oxidoreductase | UTP + trdrd -> H2O + dUTP + trdox | cytosol | 1.17.4.2 | 1597__SBML_DOToSBML_DOT__peg_._1811 | -
2'-Deoxyuridine 5'-diphosphate:oxidized-thioredoxin 2'-oxidoreductase | UDP + trdrd -> H2O + dUDP + trdox | cytosol | 1.17.4.1 | 1597__SBML_DOToSBML_DOT__peg_._1108 and 1597__SBML_DOToSBML_DOT__peg_._297 and 1597__SBML_DOToSBML_DOT__peg_._298 | -
ATP:CDP phosphotransferase | ATP + CDP <-> ADP + CTP | cytosol | 2.7.4.6 | 1597__SBML_DOToSBML_DOT__peg_._1117 | -
UTP:ammonia ligase(ADP-forming) | ATP + NH3 + UTP <-> ADP + Phosphate + CTP + 2 H+ | cytosol | 6.3.4.2 | 1597__SBML_DOToSBML_DOT__peg_._2334 or 1597__SBML_DOToSBML_DOT__peg_._2043 | -
dCMP aminohydrolase | H2O + H+ + dCMP -> NH3 + dUMP | cytosol | 3.5.4.12 | 1597__SBML_DOToSBML_DOT__peg_._283 | -
(S)-Dihydroorotate amidohydrolase | H2O + S-Dihydroorotate <-> H+ + N-Carbamoyl-L-aspartate | cytosol | 3.5.2.3 | 1597__SBML_DOToSBML_DOT__peg_._314 | -
ITP:cytidine 5'-phosphotransferase | ITP + Cytidine <-> CMP + H+ + IDP | cytosol | 2.7.1.48 | 1597__SBML_DOToSBML_DOT__peg_._398 | -
ITP:uridine 5'-phosphotransferase | ITP + Uridine <-> H+ + IDP + UMP | cytosol | 2.7.1.48 | 1597__SBML_DOToSBML_DOT__peg_._98 | -
GTP:uridine 5'-phosphotransferase | GTP + Uridine <-> GDP + H+ + UMP | cytosol | 2.7.1.48 | 1597__SBML_DOToSBML_DOT__peg_._98 | -
ATP:UMP phosphotransferase | ATP + H+ + UMP <-> ADP + UDP | cytosol | 2.7.4.14, 2.7.4.22, 2.7.4.4 | 1597__SBML_DOToSBML_DOT__peg_._2409 or 1597__SBML_DOToSBML_DOT__peg_._139 | -
ATP:uridine 5'-phosphotransferase | ATP + Uridine <-> ADP + H+ + UMP | cytosol | 2.7.1.48 | 1597__SBML_DOToSBML_DOT__peg_._98 | -
GTP:cytidine 5'-phosphotransferase | GTP + Cytidine <-> GDP + CMP + H+ | cytosol | 2.7.1.-, 2.7.1.48 | 1597__SBML_DOToSBML_DOT__peg_._98 | -
2',3'-Cyclic CMP 3'-nucleotidohydrolase | H2O + 2',3'-Cyclic CMP -> H+ + 3'-CMP | cytosol | 3.1.4.16 | 1597__SBML_DOToSBML_DOT__peg_._416 | -
2',3'-Cyclic UMP 3'-nucleotidohydrolase | H2O + 2',3'-Cyclic UMP -> H+ + 3'-UMP | cytosol | 3.1.4.16 | 1597__SBML_DOToSBML_DOT__peg_._416 | -
hydrogen-carbonate:L-glutamine amido-ligase (ADP-forming, carbamate-phosphorylating) | H2O + 2 ATP + L-Glutamine + H2CO3 -> 2 ADP + Phosphate + L-Glutamate + 2 H+ + Carbamoylphosphate | cytosol | 6.3.5.5 | 1597__SBML_DOToSBML_DOT__peg_._315 and 1597__SBML_DOToSBML_DOT__peg_._316 | -
Carbamoyl-phosphate:L-aspartate carbamoyltransferase | L-Aspartate + Carbamoylphosphate -> Phosphate + H+ + N-Carbamoyl-L-aspartate | cytosol | 2.1.3.2 | 1597__SBML_DOToSBML_DOT__peg_._313 | -
ATP:cytidine 5'-phosphotransferase | ATP + Cytidine <-> ADP + CMP + H+ | cytosol | 2.7.1.-, 2.7.1.213, 2.7.1.48 | 1597__SBML_DOToSBML_DOT__peg_._98 | -
Deoxycytidine aminohydrolase | H2O + H+ + Deoxycytidine -> NH3 + Deoxyuridine | cytosol | 3.5.4.14, 3.5.4.5 | 1597__SBML_DOToSBML_DOT__peg_._254 or 1597__SBML_DOToSBML_DOT__peg_._129 | -
deoxyuridine:orthophosphate 2-deoxy-D-ribosyltransferase | Phosphate + Deoxyuridine <-> Uracil + deoxyribose-1-phosphate | cytosol | 2.4.2.1, 2.4.2.23, 2.4.2.3 | 1597__SBML_DOToSBML_DOT__peg_._1650 or 1597__SBML_DOToSBML_DOT__peg_._2699 | -
uracil hydro-lyase (adding D-ribose 5-phosphate;pseudouridine-5'-phosphate-forming) | Uracil + ribose-5-phosphate -> H2O + Pseudouridine 5'-phosphate | cytosol | 3.2.-.-, 4.2.1.70 | 1597__SBML_DOToSBML_DOT__peg_._1013 and 1597__SBML_DOToSBML_DOT__peg_._310 and 1597__SBML_DOToSBML_DOT__peg_._404 | -
UMP:diphosphate phospho-alpha-D-ribosyltransferase | Uracil + PRPP -> PPi + H+ + UMP | cytosol | 2.4.2.9 | 1597__SBML_DOToSBML_DOT__peg_._311 and 1597__SBML_DOToSBML_DOT__peg_._616 | -
Uridine:phosphate alpha-D-ribosyltransferase | Phosphate + Uridine <-> Uracil + Ribose 1-phosphate | cytosol | 2.4.2.2, 2.4.2.3 | 1597__SBML_DOToSBML_DOT__peg_._2699 | -
Cytidine:orthophosphate alpha-D-ribosyltransferase | Phosphate + Cytidine <-> Cytosine + Ribose 1-phosphate | cytosol | 2.4.2.2 | 1597__SBML_DOToSBML_DOT__peg_._2699 | -
(S)-dihydroorotate:fumarate oxidoreductase | O2 + S-Dihydroorotate -> H2O2 + Orotate | cytosol | 1.3.3.1, 1.3.98.1 | 1597__SBML_DOToSBML_DOT__peg_._34 | -
Orotidine-5'-phosphate:diphosphate phospho-alpha-D-ribosyl-transferase | PRPP + Orotate -> PPi + H+ + Orotidylic acid | cytosol | 2.4.2.10 | 1597__SBML_DOToSBML_DOT__peg_._320 or 1597__SBML_DOToSBML_DOT__peg_._16 | -
orotidine-5'-phosphate carboxy-lyase (UMP-forming) | H+ + Orotidylic acid -> CO2 + UMP | cytosol | 4.1.1.23 | 1597__SBML_DOToSBML_DOT__peg_._319 | -
Cytidine aminohydrolase | H2O + H+ + Cytidine -> NH3 + Uridine | cytosol | 3.5.4.5 | 1597__SBML_DOToSBML_DOT__peg_._254 or 1597__SBML_DOToSBML_DOT__peg_._129 | -
ATP:UDP phosphotransferase | ATP + UDP <-> ADP + UTP | cytosol | 2.7.4.6 | 1597__SBML_DOToSBML_DOT__peg_._1117 | -
UTP:L-glutamine amido-ligase (ADP-forming) | H2O + ATP + L-Glutamine + UTP -> ADP + Phosphate + L-Glutamate + CTP + 2 H+ | cytosol | 6.3.4.2 | 1597__SBML_DOToSBML_DOT__peg_._2334 or 1597__SBML_DOToSBML_DOT__peg_._2043 | -
UTP:cytidine 5'-phosphotransferase | UTP + Cytidine <-> UDP + CMP + H+ | cytosol | 2.7.1.48 | 1597__SBML_DOToSBML_DOT__peg_._98 | -